Reactions with no subsystem in an organism or community that the file does not name (part 9 of 106)
Subsystem of modelKMX_PHO (edkerk/pcSecYeastSpecies), a genome-scale metabolic model of an organism or community that the file does not name. It holds 17128 reactions and 738 genes.

1753. dGTP:pyruvate 2-O-phosphotransferase
   2 H+ + phosphoenolpyruvate + dGDP → pyruvate + dGTP  (cytoplasm)
   Genes: KLMA_60219

1754. dGTP:uridine 5'-phosphotransferase
   dGTP + uridine → 2 H+ + dGDP + UMP  (cytoplasm)
   Genes: KLMA_60464

1755. dGTP:cytidine 5'-phosphotransferase
   dGTP + cytidine → 2 H+ + CMP + dGDP  (cytoplasm)
   Genes: KLMA_50229

1756. dGTP:cytidine 5'-phosphotransferase
   dGTP + cytidine → 2 H+ + CMP + dGDP  (cytoplasm)
   Genes: KLMA_60464

1757. D-alanine:oxygen oxidoreductase (deaminating)
   pyruvate + hydrogen peroxide + ammonium → H2O + oxygen + D-alanine  (cytoplasm)
   Genes: KLMA_10437

1758. D-alanine:oxygen oxidoreductase (deaminating)
   H2O + oxygen + D-alanine → pyruvate + hydrogen peroxide + ammonium  (cytoplasm)
   Genes: KLMA_10437

1759. D-alanine:oxygen oxidoreductase (deaminating)
   pyruvate + hydrogen peroxide + ammonium → H2O + oxygen + D-alanine  (cytoplasm)
   Genes: KLMA_20774

1760. D-alanine:oxygen oxidoreductase (deaminating)
   H2O + oxygen + D-alanine → pyruvate + hydrogen peroxide + ammonium  (cytoplasm)
   Genes: KLMA_20774

1761. D-alanine:oxygen oxidoreductase (deaminating)
   pyruvate + hydrogen peroxide + ammonium → H2O + oxygen + D-alanine  (cytoplasm)
   Genes: KLMA_30640

1762. D-alanine:oxygen oxidoreductase (deaminating)
   H2O + oxygen + D-alanine → pyruvate + hydrogen peroxide + ammonium  (cytoplasm)
   Genes: KLMA_30640

1763. pyruvate carboxy-lyase (acetaldehyde-forming)
   H+ + pyruvate → CO2 + acetaldehyde  (cytoplasm)
   Genes: KLMA_60075

1764. Ethanol:NADP+ oxidoreductase
   H+ + acetaldehyde + NADPH → NADP(+) + ethanol  (cytoplasm)
   Genes: KLMA_80339

1765. Ethanol:NADP+ oxidoreductase
   H+ + acetaldehyde + NADPH → NADP(+) + ethanol  (cytoplasm)
   Genes: KLMA_60425

1766. ethanol:NAD+ oxidoreductase
   H+ + acetaldehyde + NADH → NAD + ethanol  (cytoplasm)
   Genes: KLMA_40102

1767. ethanol:NAD+ oxidoreductase
   H+ + acetaldehyde + NADH → NAD + ethanol  (cytoplasm)
   Genes: KLMA_40220

1768. ethanol:NAD+ oxidoreductase
   H+ + acetaldehyde + NADH → NAD + ethanol  (cytoplasm)
   Genes: KLMA_80306

1769. ethanol:NAD+ oxidoreductase
   H+ + acetaldehyde + NADH → NAD + ethanol  (cytoplasm)
   Genes: KLMA_20158

1770. ethanol:NAD+ oxidoreductase
   H+ + acetaldehyde + NADH → NAD + ethanol  (cytoplasm)
   Genes: KLMA_20005

1771. ethanol:NAD+ oxidoreductase
   H+ + acetaldehyde + NADH → NAD + ethanol  (cytoplasm)
   Genes: KLMA_50315

1772. ethanol:NAD+ oxidoreductase
   H+ + acetaldehyde + NADH → NAD + ethanol  (cytoplasm)
   Genes: KLMA_40624

1773. L-threonine acetaldehyde-lyase (glycine-forming)
   acetaldehyde + L-glycine → L-threonine  (cytoplasm)
   Genes: KLMA_30275

1774. L-threonine ammonia-lyase (2-oxobutanoate-forming)
   L-threonine → ammonium + 2-oxobutanoate  (cytoplasm)
   Genes: KLMA_50297

1775. L-Threonine:tRNA(Thr) ligase (AMP-forming)
   ATP + L-threonine + tRNA(Thr), cytoplasmic → AMP + diphosphate + Thr-tRNA(Thr)  (cytoplasm)
   Genes: KLMA_10626

1776. r_KLMA_10036_peptide_translation
   731 ATP + 1462 H2O + 731 GTP + 18 Val-tRNA(Val) + 27 Ile-tRNA(Ile) + 34 Leu-tRNA(Leu) + 3 Trp-tRNA(Trp) + 12 Met-tRNA(Met) + 3 Cys-tRNA(Cys) + 13 His-tRNA(His) + 18 Tyr-tRNA(Tyr) + 19 Ala-tRNA(Ala) + 20 Asn-tRNA(Asn) + 14 Gln-tRNA(Gln) + 31 Gly-tRNA(Gly) + 19 Lys-tRNA(Lys) + 18 Phe-tRNA(Phe) + 9 Pro-tRNA(Pro) + 36 Ser-tRNA(Ser) + 24 Thr-tRNA(Thr) + 21 Asp-tRNA(Asp) + 9 s_0428 + 17 s_0748 → 1462 H+ + 731 ADP + 1462 phosphate + 731 GDP + 18 tRNA(Val), cytoplasmic + 27 tRNA(Ile), cytoplasmic + 34 tRNA(Leu), cytoplasmic + 3 tRNA(Trp), cytoplasmic + 12 tRNA(Met), cytoplasmic + 3 tRNA(Cys), cytoplasmic + 13 tRNA(His), cytoplasmic + 18 tRNA(Tyr), cytoplasmic + 19 tRNA(Ala), cytoplasmic + 20 tRNA(Asn), cytoplasmic + 14 tRNA(Gln), cytoplasmic + 31 tRNA(Gly), cytoplasmic + 19 tRNA(Lys), cytoplasmic + 18 tRNA(Phe), cytoplasmic + 9 tRNA(Pro), cytoplasmic + 36 tRNA(Ser), cytoplasmic + 24 tRNA(Thr), cytoplasmic + 21 tRNA(Asp), cytoplasmic + KLMA 10036 peptide + 9 s_1583 + 17 s_1591  (cytoplasm)

1777. KLMA_10036 folding into c
   KLMA 10036 peptide → KLMA 10036 folding  (cytoplasm)

1778. r_0974_complex_formation
   KLMA 10036 folding → r 0974 complex  (cytoplasm)

1779. KLMA_10036 Misfolding
   KLMA 10036 folding → KLMA 10036 misfolding  (cytoplasm)

1780. KLMA_10036 Misfolding
   KLMA 10036 misfolding → KLMA 10036 subunit  (cytoplasm)

1781. r_KLMA_10036_subunit_degradation
   473 ATP + 473 H2O + KLMA 10036 subunit → 473 H+ + 473 ADP + 473 phosphate + 31 L-glycine + 36 L-serine + 17 L-glutamate + 14 L-glutamine + 21 L-aspartate + 19 L-alanine + 20 L-asparagine + 9 L-arginine + 24 L-threonine + 3 L-cysteine + 3 L-tryptophan + 12 L-methionine + 34 L-leucine + 18 L-valine + 27 L-isoleucine + 19 L-lysine + 9 L-proline + 13 L-histidine + 18 L-phenylalanine + 18 L-tyrosine  (cytoplasm)

1782. L-arogenate:2-oxoglutarate aminotransferase
   H+ + L-aspartate + prephenate → oxaloacetate + L-arogenate  (cytoplasm)
   Genes: KLMA_20153

1783. propanoyl-CoA:oxaloacetate C-propanoyltransferase (thioester-hydrolysing, 1-carboxyethyl-forming);
   oxaloacetate + H2O + propionyl-CoA → H+ + CoA + 2-methylcitrate  (cytoplasm)
   Genes: KLMA_20105

1784. propanoyl-CoA:oxaloacetate C-propanoyltransferase (thioester-hydrolysing, 1-carboxyethyl-forming);
   H+ + CoA + 2-methylcitrate → oxaloacetate + H2O + propionyl-CoA  (cytoplasm)
   Genes: KLMA_20105

1785. propanoyl-CoA:oxaloacetate C-propanoyltransferase (thioester-hydrolysing, 1-carboxyethyl-forming);
   oxaloacetate + H2O + propionyl-CoA → H+ + CoA + 2-methylcitrate  (cytoplasm)
   Genes: KLMA_70444

1786. propanoyl-CoA:oxaloacetate C-propanoyltransferase (thioester-hydrolysing, 1-carboxyethyl-forming);
   H+ + CoA + 2-methylcitrate → oxaloacetate + H2O + propionyl-CoA  (cytoplasm)
   Genes: KLMA_70444

1787. L-arogenate:2-oxoglutarate aminotransferase
   oxaloacetate + L-arogenate → H+ + L-aspartate + prephenate  (cytoplasm)
   Genes: KLMA_20153

1788. L-arogenate:2-oxoglutarate aminotransferase
   H+ + L-aspartate + prephenate → oxaloacetate + L-arogenate  (cytoplasm)
   Genes: KLMA_40083

1789. L-arogenate:2-oxoglutarate aminotransferase
   oxaloacetate + L-arogenate → H+ + L-aspartate + prephenate  (cytoplasm)
   Genes: KLMA_40083

1790. L-aspartate 1-carboxy-lyase (beta-alanine-forming)
   H+ + L-aspartate → CO2 + beta-alanine  (cytoplasm)
   Genes: KLMA_30556

1791. beta-Alanyl-N(pai)-methyl-L-histidine  hydrolase
   beta-alanine + N(pros)-methyl-L-histidine → H2O + beta-alanyl-N(pi)-methyl-L-histidine  (cytoplasm)
   Genes: KLMA_30695

1792. beta-Alanyl-N(pai)-methyl-L-histidine  hydrolase
   H2O + beta-alanyl-N(pi)-methyl-L-histidine → beta-alanine + N(pros)-methyl-L-histidine  (cytoplasm)
   Genes: KLMA_30695

1793. beta-Alanyl-N(pai)-methyl-L-histidine  hydrolase
   beta-alanine + N(pros)-methyl-L-histidine → H2O + beta-alanyl-N(pi)-methyl-L-histidine  (cytoplasm)
   Genes: KLMA_50084

1794. beta-Alanyl-N(pai)-methyl-L-histidine  hydrolase
   H2O + beta-alanyl-N(pi)-methyl-L-histidine → beta-alanine + N(pros)-methyl-L-histidine  (cytoplasm)
   Genes: KLMA_50084

1795. prephenate hydro-lyase (decarboxylating; phenylpyruvate-forming)
   H+ + prephenate → CO2 + H2O + keto-phenylpyruvate  (cytoplasm)
   Genes: KLMA_70162

1796. L-arogenate hydro-lyase (decarboxylating; L-phenylalanine-forming)
   L-arogenate → CO2 + H2O + L-phenylalanine  (cytoplasm)
   Genes: KLMA_70162

1797. L-Phenylalanine:tRNA(Ala) ligase (AMP-forming)
   ATP + L-phenylalanine + tRNA(Phe), cytoplasmic → AMP + diphosphate + Phe-tRNA(Phe)  (cytoplasm)
   Genes: KLMA_20493

1798. r_KLMA_10051_peptide_translation
   965 ATP + 1930 H2O + 965 GTP + 28 Val-tRNA(Val) + 34 Ile-tRNA(Ile) + 47 Leu-tRNA(Leu) + 4 Trp-tRNA(Trp) + 11 Met-tRNA(Met) + 9 Cys-tRNA(Cys) + 14 His-tRNA(His) + 15 Tyr-tRNA(Tyr) + 29 Ala-tRNA(Ala) + 18 Asn-tRNA(Asn) + 18 Gln-tRNA(Gln) + 32 Gly-tRNA(Gly) + 38 Lys-tRNA(Lys) + 19 Phe-tRNA(Phe) + 17 Pro-tRNA(Pro) + 32 Ser-tRNA(Ser) + 35 Thr-tRNA(Thr) + 34 Asp-tRNA(Asp) + 16 s_0428 + 32 s_0748 → 1930 H+ + 965 ADP + 1930 phosphate + 965 GDP + 28 tRNA(Val), cytoplasmic + 34 tRNA(Ile), cytoplasmic + 47 tRNA(Leu), cytoplasmic + 4 tRNA(Trp), cytoplasmic + 11 tRNA(Met), cytoplasmic + 9 tRNA(Cys), cytoplasmic + 14 tRNA(His), cytoplasmic + 15 tRNA(Tyr), cytoplasmic + 29 tRNA(Ala), cytoplasmic + 18 tRNA(Asn), cytoplasmic + 18 tRNA(Gln), cytoplasmic + 32 tRNA(Gly), cytoplasmic + 38 tRNA(Lys), cytoplasmic + 19 tRNA(Phe), cytoplasmic + 17 tRNA(Pro), cytoplasmic + 32 tRNA(Ser), cytoplasmic + 35 tRNA(Thr), cytoplasmic + 34 tRNA(Asp), cytoplasmic + KLMA 10051 peptide + 16 s_1583 + 32 s_1591  (cytoplasm)

1799. KLMA_10051 folding into c
   KLMA 10051 peptide → KLMA 10051 folding  (cytoplasm)

1800. r_0025_complex_formation
   KLMA 10051 folding → r 0025 complex  (cytoplasm)

1801. r_1070_complex_formation
   KLMA 10051 folding → r 1070 complex  (cytoplasm)

1802. KLMA_10051 Misfolding
   KLMA 10051 folding → KLMA 10051 misfolding  (cytoplasm)

1803. KLMA_10051 Misfolding
   KLMA 10051 misfolding → KLMA 10051 subunit  (cytoplasm)

1804. r_KLMA_10051_subunit_degradation
   625 ATP + 625 H2O + KLMA 10051 subunit → 625 H+ + 625 ADP + 625 phosphate + 32 L-glycine + 32 L-serine + 32 L-glutamate + 18 L-glutamine + 34 L-aspartate + 29 L-alanine + 18 L-asparagine + 16 L-arginine + 35 L-threonine + 9 L-cysteine + 4 L-tryptophan + 11 L-methionine + 47 L-leucine + 28 L-valine + 34 L-isoleucine + 38 L-lysine + 17 L-proline + 14 L-histidine + 19 L-phenylalanine + 15 L-tyrosine  (cytoplasm)

1805. hydrogen-carbonate:L-glutamine amido-ligase (ADP-forming, carbamate-phosphorylating)
   2 ATP + H2O + bicarbonate + L-glutamine → 2 H+ + 2 ADP + phosphate + L-glutamate + carbamoyl phosphate  (cytoplasm)
   Genes: KLMA_60037

1806. 2 ATP[c]+bicarbonate[c]+ammonium[c]<=> 2 ADP[c]+carbamoyl phosphate[c]+phosphate[c]
   2 H+ + 2 ADP + phosphate + carbamoyl phosphate → 2 ATP + bicarbonate + ammonium  (cytoplasm)
   Genes: KLMA_60286

1807. Acetyl-CoA:carbon-dioxide ligase (ADP-forming)
   ATP + acetyl-CoA + bicarbonate → H+ + ADP + phosphate + malonyl-CoA  (cytoplasm)
   Genes: KLMA_60469

1808. 2 ATP[c]+bicarbonate[c]+ammonium[c]<=> 2 ADP[c]+carbamoyl phosphate[c]+phosphate[c]
   2 ATP + bicarbonate + ammonium → 2 H+ + 2 ADP + phosphate + carbamoyl phosphate  (cytoplasm)
   Genes: KLMA_60286

1809. 2 ATP[c]+bicarbonate[c]+ammonium[c]<=> 2 ADP[c]+carbamoyl phosphate[c]+phosphate[c]
   2 H+ + 2 ADP + phosphate + carbamoyl phosphate → 2 ATP + bicarbonate + ammonium  (cytoplasm)
   Genes: KLMA_80178

1810. 2 ATP[c]+bicarbonate[c]+ammonium[c]<=> 2 ADP[c]+carbamoyl phosphate[c]+phosphate[c]
   2 ATP + bicarbonate + ammonium → 2 H+ + 2 ADP + phosphate + carbamoyl phosphate  (cytoplasm)
   Genes: KLMA_80178

1811. 2 ATP[c]+bicarbonate[c]+ammonium[c]<=> 2 ADP[c]+carbamoyl phosphate[c]+phosphate[c]
   2 H+ + 2 ADP + phosphate + carbamoyl phosphate → 2 ATP + bicarbonate + ammonium  (cytoplasm)
   Genes: KLMA_60037

1812. 2 ATP[c]+bicarbonate[c]+ammonium[c]<=> 2 ADP[c]+carbamoyl phosphate[c]+phosphate[c]
   2 ATP + bicarbonate + ammonium → 2 H+ + 2 ADP + phosphate + carbamoyl phosphate  (cytoplasm)
   Genes: KLMA_60037

1813. bicarbonate[c]+H+[c]<=>carbon dioxide[c]+H2O[c]
   H+ + bicarbonate → CO2 + H2O  (cytoplasm)
   Genes: KLMA_80142

1814. threonylcarbamoyladenylate synthase
   ATP + bicarbonate + L-threonine → diphosphate + H2O + TC-AMP  (cytoplasm)

1815. L-Glutamine amidohydrolase
   H2O + L-glutamine → ammonium + L-glutamate  (cytoplasm)
   Genes: KLMA_70281

1816. L-Glutamine amidohydrolase
   H2O + L-glutamine → ammonium + L-glutamate  (cytoplasm)
   Genes: KLMA_60286

1817. L-Glutamine amidohydrolase
   H2O + L-glutamine → ammonium + L-glutamate  (cytoplasm)
   Genes: KLMA_80178

1818. L-Glutamine amidohydrolase
   H2O + L-glutamine → ammonium + L-glutamate  (cytoplasm)
   Genes: KLMA_20665

1819. L-Glutamine amidohydrolase
   H2O + L-glutamine → ammonium + L-glutamate  (cytoplasm)
   Genes: KLMA_60037

1820. Chorismate pyruvate-lyase (amino-accepting)
   L-glutamine + chorismate → H+ + pyruvate + L-glutamate + anthranilate  (cytoplasm)
   Genes: KLMA_80344 and KLMA_30029

1821. chorismate:L-glutamine aminotransferase
   L-glutamine + chorismate → H+ + L-glutamate + 4-amino-4-deoxychorismate  (cytoplasm)
   Genes: KLMA_70193

1822. 4-amino-4-deoxychorismate pyruvate-lyase
   4-amino-4-deoxychorismate → pyruvate + 4-aminobenzoate  (cytoplasm)
   Genes: KLMA_10481

1823. 2-amino-4-hydroxy-6-hydroxymethyl-7,8-dihydropteridine:4-aminobenzoate 2-amino-4-hydroxydihydropteridine-6-methenyltransferase
   2-amino-6-(hydroxymethyl)-7,8-dihydropteridin-4-ol + 4-aminobenzoate → H2O + 7,8-dihydropteroate  (cytoplasm)
   Genes: KLMA_10126

1824. 2-amino-4-hydroxy-6-hydroxymethyl-7,8-dihydropteridine-diphosphate:4-aminobenzoate 2-amino-4-hydroxydihydropteridine-6-methenyltransferase
   4-aminobenzoate + (2-amino-4-hydroxy-7,8-dihydropteridin-6-yl)methyl trihydrogen diphosphate → diphosphate + 7,8-dihydropteroate  (cytoplasm)
   Genes: KLMA_10126

1825. Glu-tRNA(Gln):L-glutamine amido-ligase(ADP-forming)
   ATP + H2O + L-glutamine + L-glutamyl-tRNA(Gln) → 2 H+ + ADP + phosphate + L-glutamate + Gln-tRNA(Gln)  (cytoplasm)
   Genes: KLMA_10493

1826. r_KLMA_10053_peptide_translation
   995 ATP + 1990 H2O + 995 GTP + 43 Val-tRNA(Val) + 38 Ile-tRNA(Ile) + 68 Leu-tRNA(Leu) + 12 Trp-tRNA(Trp) + 12 Met-tRNA(Met) + 7 Cys-tRNA(Cys) + 6 His-tRNA(His) + 21 Tyr-tRNA(Tyr) + 30 Ala-tRNA(Ala) + 16 Asn-tRNA(Asn) + 11 Gln-tRNA(Gln) + 33 Gly-tRNA(Gly) + 23 Lys-tRNA(Lys) + 34 Phe-tRNA(Phe) + 14 Pro-tRNA(Pro) + 48 Ser-tRNA(Ser) + 28 Thr-tRNA(Thr) + 16 Asp-tRNA(Asp) + 16 s_0428 + 21 s_0748 → 1990 H+ + 995 ADP + 1990 phosphate + 995 GDP + 43 tRNA(Val), cytoplasmic + 38 tRNA(Ile), cytoplasmic + 68 tRNA(Leu), cytoplasmic + 12 tRNA(Trp), cytoplasmic + 12 tRNA(Met), cytoplasmic + 7 tRNA(Cys), cytoplasmic + 6 tRNA(His), cytoplasmic + 21 tRNA(Tyr), cytoplasmic + 30 tRNA(Ala), cytoplasmic + 16 tRNA(Asn), cytoplasmic + 11 tRNA(Gln), cytoplasmic + 33 tRNA(Gly), cytoplasmic + 23 tRNA(Lys), cytoplasmic + 34 tRNA(Phe), cytoplasmic + 14 tRNA(Pro), cytoplasmic + 48 tRNA(Ser), cytoplasmic + 28 tRNA(Thr), cytoplasmic + 16 tRNA(Asp), cytoplasmic + KLMA 10053 peptide + 16 s_1583 + 21 s_1591  (cytoplasm)

1827. KLMA_10053 signal peptide recognition
   KLMA 10053 peptide → KLMA 10053 translocate 1  (cytoplasm)

1828. KLMA_10053 signal peptide recognition
   KLMA 10053 translocate 1 → KLMA 10053 translocate 2  (cytoplasm)

1829. Biding of KLMA_10053-SRPC-SRC to the translocator SEC61C SRCPC and SRC dissociation
   2 H2O + 2 GTP + KLMA 10053 translocate 2 → H+ + 2 phosphate + 2 GDP + KLMA 10053 translocate 3  (cytoplasm)

1830. Biding of KLMA_10053-SRPC-SRC to the translocator SEC61C alternative SRCPC and SRC dissociation
   2 H2O + 2 GTP + KLMA 10053 translocate 2 → H+ + 2 phosphate + 2 GDP + KLMA 10053 translocate 3  (cytoplasm)

1831. glycine:tRNA(Gly) ligase (AMP-forming)
   ATP + L-glycine + tRNA(Gly), cytoplasmic → H+ + AMP + diphosphate + Gly-tRNA(Gly)  (cytoplasm)
   Genes: KLMA_80312

1832. r_KLMA_10065_peptide_translation
   1607 ATP + 3214 H2O + 1607 GTP + 72 Val-tRNA(Val) + 45 Ile-tRNA(Ile) + 83 Leu-tRNA(Leu) + 3 Trp-tRNA(Trp) + 13 Met-tRNA(Met) + 11 Cys-tRNA(Cys) + 12 His-tRNA(His) + 21 Tyr-tRNA(Tyr) + 63 Ala-tRNA(Ala) + 33 Asn-tRNA(Asn) + 35 Gln-tRNA(Gln) + 52 Gly-tRNA(Gly) + 57 Lys-tRNA(Lys) + 30 Phe-tRNA(Phe) + 35 Pro-tRNA(Pro) + 61 Ser-tRNA(Ser) + 43 Thr-tRNA(Thr) + 46 Asp-tRNA(Asp) + 26 s_0428 + 62 s_0748 → 3214 H+ + 1607 ADP + 3214 phosphate + 1607 GDP + 72 tRNA(Val), cytoplasmic + 45 tRNA(Ile), cytoplasmic + 83 tRNA(Leu), cytoplasmic + 3 tRNA(Trp), cytoplasmic + 13 tRNA(Met), cytoplasmic + 11 tRNA(Cys), cytoplasmic + 12 tRNA(His), cytoplasmic + 21 tRNA(Tyr), cytoplasmic + 63 tRNA(Ala), cytoplasmic + 33 tRNA(Asn), cytoplasmic + 35 tRNA(Gln), cytoplasmic + 52 tRNA(Gly), cytoplasmic + 57 tRNA(Lys), cytoplasmic + 30 tRNA(Phe), cytoplasmic + 35 tRNA(Pro), cytoplasmic + 61 tRNA(Ser), cytoplasmic + 43 tRNA(Thr), cytoplasmic + 46 tRNA(Asp), cytoplasmic + KLMA 10065 peptide + 26 s_1583 + 62 s_1591  (cytoplasm)

1833. KLMA_10065 folding into c
   KLMA 10065 peptide → KLMA 10065 folding  (cytoplasm)

1834. r_0764_complex_formation
   KLMA 10065 folding → r 0764 complex  (cytoplasm)

1835. r_0766_fwd_complex_formation
   KLMA 10065 folding → r 0766 fwd complex  (cytoplasm)

1836. r_0766_rvs_complex_formation
   KLMA 10065 folding → r 0766 rvs complex  (cytoplasm)

1837. r_0770_complex_formation
   KLMA 10065 folding → r 0770 complex  (cytoplasm)

1838. r_0771_fwd_complex_formation
   KLMA 10065 folding → r 0771 fwd complex  (cytoplasm)

1839. r_0771_rvs_complex_formation
   KLMA 10065 folding → r 0771 rvs complex  (cytoplasm)

1840. KLMA_10065 Misfolding
   KLMA 10065 folding → KLMA 10065 misfolding  (cytoplasm)

1841. KLMA_10065 Misfolding
   KLMA 10065 misfolding → KLMA 10065 subunit  (cytoplasm)

1842. r_KLMA_10065_subunit_degradation
   1042 ATP + 1042 H2O + KLMA 10065 subunit → 1042 H+ + 1042 ADP + 1042 phosphate + 52 L-glycine + 61 L-serine + 62 L-glutamate + 35 L-glutamine + 46 L-aspartate + 63 L-alanine + 33 L-asparagine + 26 L-arginine + 43 L-threonine + 11 L-cysteine + 3 L-tryptophan + 13 L-methionine + 83 L-leucine + 72 L-valine + 45 L-isoleucine + 57 L-lysine + 35 L-proline + 12 L-histidine + 30 L-phenylalanine + 21 L-tyrosine  (cytoplasm)

1843. Glu-tRNA(Gln):L-glutamine amido-ligase(ADP-forming)
   ATP + H2O + L-glutamine + L-glutamyl-tRNA(Gln) → 2 H+ + ADP + phosphate + L-glutamate + Gln-tRNA(Gln)  (cytoplasm)
   Genes: KLMA_80375

1844. r_KLMA_10071_peptide_translation
   1239 ATP + 2478 H2O + 1239 GTP + 39 Val-tRNA(Val) + 53 Ile-tRNA(Ile) + 60 Leu-tRNA(Leu) + 12 Trp-tRNA(Trp) + 15 Met-tRNA(Met) + 14 Cys-tRNA(Cys) + 11 His-tRNA(His) + 29 Tyr-tRNA(Tyr) + 56 Ala-tRNA(Ala) + 32 Asn-tRNA(Asn) + 16 Gln-tRNA(Gln) + 50 Gly-tRNA(Gly) + 29 Lys-tRNA(Lys) + 41 Phe-tRNA(Phe) + 20 Pro-tRNA(Pro) + 55 Ser-tRNA(Ser) + 22 Thr-tRNA(Thr) + 24 Asp-tRNA(Asp) + 18 s_0428 + 23 s_0748 → 2478 H+ + 1239 ADP + 2478 phosphate + 1239 GDP + 39 tRNA(Val), cytoplasmic + 53 tRNA(Ile), cytoplasmic + 60 tRNA(Leu), cytoplasmic + 12 tRNA(Trp), cytoplasmic + 15 tRNA(Met), cytoplasmic + 14 tRNA(Cys), cytoplasmic + 11 tRNA(His), cytoplasmic + 29 tRNA(Tyr), cytoplasmic + 56 tRNA(Ala), cytoplasmic + 32 tRNA(Asn), cytoplasmic + 16 tRNA(Gln), cytoplasmic + 50 tRNA(Gly), cytoplasmic + 29 tRNA(Lys), cytoplasmic + 41 tRNA(Phe), cytoplasmic + 20 tRNA(Pro), cytoplasmic + 55 tRNA(Ser), cytoplasmic + 22 tRNA(Thr), cytoplasmic + 24 tRNA(Asp), cytoplasmic + KLMA 10071 peptide + 18 s_1583 + 23 s_1591  (cytoplasm)

1845. KLMA_10071_Post_translation_PSTA_sec_RAC_complex
   KLMA 10071 peptide → KLMA 10071 translocate 1  (cytoplasm)

1846. KLMA_10071_Post_translation_PSTA_sec_Ssa1_Ydj1_Snl1_complex
   ATP + H2O + KLMA 10071 translocate 1 → H+ + ADP + phosphate + KLMA 10071 translocate 2  (cytoplasm)

1847. KLMA_10071_Post_translation_PSTA_sec_SEC61SEC63C_complex
   KLMA 10071 translocate 2 → KLMA 10071 translocate 3  (cytoplasm)

1848. L-Histidine:tRNA(His) ligase (AMP-forming)
   ATP + L-histidine + tRNA(His), cytoplasmic → AMP + diphosphate + His-tRNA(His)  (cytoplasm)
   Genes: KLMA_70127

1849. r_KLMA_10078_peptide_translation
   557 ATP + 1114 H2O + 557 GTP + 29 Val-tRNA(Val) + 13 Ile-tRNA(Ile) + 26 Leu-tRNA(Leu) + 9 Trp-tRNA(Trp) + 11 Met-tRNA(Met) + 11 Cys-tRNA(Cys) + 10 His-tRNA(His) + 10 Tyr-tRNA(Tyr) + 16 Ala-tRNA(Ala) + 7 Asn-tRNA(Asn) + 6 Gln-tRNA(Gln) + 9 Gly-tRNA(Gly) + 8 Lys-tRNA(Lys) + 12 Phe-tRNA(Phe) + 15 Pro-tRNA(Pro) + 29 Ser-tRNA(Ser) + 22 Thr-tRNA(Thr) + 11 Asp-tRNA(Asp) + 15 s_0428 + 9 s_0748 → 1114 H+ + 557 ADP + 1114 phosphate + 557 GDP + 29 tRNA(Val), cytoplasmic + 13 tRNA(Ile), cytoplasmic + 26 tRNA(Leu), cytoplasmic + 9 tRNA(Trp), cytoplasmic + 11 tRNA(Met), cytoplasmic + 11 tRNA(Cys), cytoplasmic + 10 tRNA(His), cytoplasmic + 10 tRNA(Tyr), cytoplasmic + 16 tRNA(Ala), cytoplasmic + 7 tRNA(Asn), cytoplasmic + 6 tRNA(Gln), cytoplasmic + 9 tRNA(Gly), cytoplasmic + 8 tRNA(Lys), cytoplasmic + 12 tRNA(Phe), cytoplasmic + 15 tRNA(Pro), cytoplasmic + 29 tRNA(Ser), cytoplasmic + 22 tRNA(Thr), cytoplasmic + 11 tRNA(Asp), cytoplasmic + KLMA 10078 peptide + 15 s_1583 + 9 s_1591  (cytoplasm)

1850. KLMA_10078 signal peptide recognition
   KLMA 10078 peptide → KLMA 10078 translocate 1  (cytoplasm)

1851. KLMA_10078 signal peptide recognition
   KLMA 10078 translocate 1 → KLMA 10078 translocate 2  (cytoplasm)

1852. Biding of KLMA_10078-SRPC-SRC to the translocator SEC61C SRCPC and SRC dissociation
   2 H2O + 2 GTP + KLMA 10078 translocate 2 → H+ + 2 phosphate + 2 GDP + KLMA 10078 translocate 3  (cytoplasm)

1853. Biding of KLMA_10078-SRPC-SRC to the translocator SEC61C alternative SRCPC and SRC dissociation
   2 H2O + 2 GTP + KLMA 10078 translocate 2 → H+ + 2 phosphate + 2 GDP + KLMA 10078 translocate 3  (cytoplasm)

1854. L-Isoleucine:tRNA(Ile) ligase (AMP-forming)
   ATP + L-isoleucine + tRNA(Ile), cytoplasmic → AMP + diphosphate + Ile-tRNA(Ile)  (cytoplasm)
   Genes: KLMA_80369

1855. r_KLMA_10079_peptide_translation
   771 ATP + 1542 H2O + 771 GTP + 22 Val-tRNA(Val) + 32 Ile-tRNA(Ile) + 30 Leu-tRNA(Leu) + 4 Trp-tRNA(Trp) + 8 Met-tRNA(Met) + 6 Cys-tRNA(Cys) + 9 His-tRNA(His) + 16 Tyr-tRNA(Tyr) + 36 Ala-tRNA(Ala) + 9 Asn-tRNA(Asn) + 16 Gln-tRNA(Gln) + 31 Gly-tRNA(Gly) + 23 Lys-tRNA(Lys) + 10 Phe-tRNA(Phe) + 18 Pro-tRNA(Pro) + 20 Ser-tRNA(Ser) + 24 Thr-tRNA(Thr) + 28 Asp-tRNA(Asp) + 17 s_0428 + 26 s_0748 → 1542 H+ + 771 ADP + 1542 phosphate + 771 GDP + 22 tRNA(Val), cytoplasmic + 32 tRNA(Ile), cytoplasmic + 30 tRNA(Leu), cytoplasmic + 4 tRNA(Trp), cytoplasmic + 8 tRNA(Met), cytoplasmic + 6 tRNA(Cys), cytoplasmic + 9 tRNA(His), cytoplasmic + 16 tRNA(Tyr), cytoplasmic + 36 tRNA(Ala), cytoplasmic + 9 tRNA(Asn), cytoplasmic + 16 tRNA(Gln), cytoplasmic + 31 tRNA(Gly), cytoplasmic + 23 tRNA(Lys), cytoplasmic + 10 tRNA(Phe), cytoplasmic + 18 tRNA(Pro), cytoplasmic + 20 tRNA(Ser), cytoplasmic + 24 tRNA(Thr), cytoplasmic + 28 tRNA(Asp), cytoplasmic + KLMA 10079 peptide + 17 s_1583 + 26 s_1591  (cytoplasm)

1856. KLMA_10079 folding into c
   KLMA 10079 peptide → KLMA 10079 folding  (cytoplasm)

1857. r_0644_complex_formation
   KLMA 10079 folding → r 0644 complex  (cytoplasm)

1858. KLMA_10079 Misfolding
   KLMA 10079 folding → KLMA 10079 misfolding  (cytoplasm)

1859. KLMA_10079 Misfolding
   KLMA 10079 misfolding → KLMA 10079 subunit  (cytoplasm)

1860. r_KLMA_10079_subunit_degradation
   499 ATP + 499 H2O + KLMA 10079 subunit → 499 H+ + 499 ADP + 499 phosphate + 31 L-glycine + 20 L-serine + 26 L-glutamate + 16 L-glutamine + 28 L-aspartate + 36 L-alanine + 9 L-asparagine + 17 L-arginine + 24 L-threonine + 6 L-cysteine + 4 L-tryptophan + 8 L-methionine + 30 L-leucine + 22 L-valine + 32 L-isoleucine + 23 L-lysine + 18 L-proline + 9 L-histidine + 10 L-phenylalanine + 16 L-tyrosine  (cytoplasm)

1861. L-Allothreonine acetaldehyde-lyase
   acetaldehyde + L-glycine → L-allothreonine  (cytoplasm)
   Genes: KLMA_10781

1862. L-Allothreonine acetaldehyde-lyase
   L-allothreonine → acetaldehyde + L-glycine  (cytoplasm)
   Genes: KLMA_10781

1863. L-Allothreonine acetaldehyde-lyase
   acetaldehyde + L-glycine → L-allothreonine  (cytoplasm)
   Genes: KLMA_30275

1864. L-Allothreonine acetaldehyde-lyase
   L-allothreonine → acetaldehyde + L-glycine  (cytoplasm)
   Genes: KLMA_30275

1865. S-adenosyl-L-methionine:L-histidine N-methyltransferase
   S-adenosyl-L-methionine + L-histidine → H+ + S-adenosyl-L-homocysteine + N(pros)-methyl-L-histidine  (cytoplasm)
   Genes: KLMA_20552

1866. protein lysine[c]+S-adenosyl-L-methionine[c]<=>protein N6-methyl-L-lysine[c]+S-adenosyl-L-homocysteine[c]
   H+ + S-adenosyl-L-homocysteine + protein N6-methyl-L-lysine → S-adenosyl-L-methionine + protein lysine  (cytoplasm)
   Genes: KLMA_20447

1867. S-Adenosyl-L-methionine:phosphatidyl-N-dimethylethanolamine N-methyltransferase
   S-adenosyl-L-methionine + phosphatidyl-N-dimethylethanolamine → S-adenosyl-L-homocysteine + phosphatidylcholine  (cytoplasm)
   Genes: KLMA_30035

1868. phosphatidylcholine acylhydrolase
   2 H2O + phosphatidylcholine → 2 fatty acid + sn-glycero-3-phosphocholine  (cytoplasm)
   Genes: KLMA_50177

1869. sn-Glycero-3-phosphocholine glycerophosphohydrolase
   H2O + sn-glycero-3-phosphocholine → 2 H+ + glycerol 3-phosphate + choline  (cytoplasm)
   Genes: KLMA_50022

1870. sn-Glycero-3-phosphoethanolamine glycerophosphohydrolase
   H+ + glycerol 3-phosphate + ethanolamine → H2O + sn-glycero-3-phosphoethanolamine  (cytoplasm)
   Genes: KLMA_50022

1871. sn-Glycero-3-phosphoethanolamine glycerophosphohydrolase
   H2O + sn-glycero-3-phosphoethanolamine → H+ + glycerol 3-phosphate + ethanolamine  (cytoplasm)
   Genes: KLMA_50022

1872. ATP:ethanolamine O-phosphotransferase
   ATP + ethanolamine → H+ + ADP + O-phosphoethanolamine  (cytoplasm)
   Genes: KLMA_50492

1873. CTP:ethanolamine-phosphate cytidylyltransferase
   H+ + O-phosphoethanolamine + CTP → diphosphate + CDP-ethanolamine  (cytoplasm)
   Genes: KLMA_40044

1874. CDPethanolamine:1,2-diacylglycerol ethanolaminephosphotransferase
   1,2-diacyl-sn-glycerol + CDP-ethanolamine → H+ + CMP + phosphatidylethanolamine  (cytoplasm)
   Genes: KLMA_60263

1875. Phosphatidylethanolamine phosphatidohydrolase
   H2O + phosphatidylethanolamine → H+ + phosphatidate + ethanolamine  (cytoplasm)
   Genes: KLMA_40231

1876. sn-Glycero-3-phosphoethanolamine glycerophosphohydrolase
   H+ + glycerol 3-phosphate + ethanolamine → H2O + sn-glycero-3-phosphoethanolamine  (cytoplasm)
   Genes: KLMA_40537

1877. sn-Glycero-3-phosphoethanolamine glycerophosphohydrolase
   H2O + sn-glycero-3-phosphoethanolamine → H+ + glycerol 3-phosphate + ethanolamine  (cytoplasm)
   Genes: KLMA_40537

1878. S-Adenosyl-L-methionine:phosphatidylethanolamine N-methyltransferase
   S-adenosyl-L-methionine + phosphatidylethanolamine → 2 H+ + S-adenosyl-L-homocysteine + phosphatidyl-N-methylethanolamine  (cytoplasm)
   Genes: KLMA_40103

1879. protein lysine[c]+S-adenosyl-L-methionine[c]<=>protein N6-methyl-L-lysine[c]+S-adenosyl-L-homocysteine[c]
   H+ + S-adenosyl-L-homocysteine + protein N6-methyl-L-lysine → S-adenosyl-L-methionine + protein lysine  (cytoplasm)
   Genes: KLMA_40588

1880. S-Adenosyl-L-methionine:phosphatidylethanolamine N-methyltransferase
   S-adenosyl-L-methionine + phosphatidylethanolamine → 2 H+ + S-adenosyl-L-homocysteine + phosphatidyl-N-methylethanolamine  (cytoplasm)
   Genes: KLMA_30035

1881. protein lysine[c]+S-adenosyl-L-methionine[c]<=>protein N6-methyl-L-lysine[c]+S-adenosyl-L-homocysteine[c]
   H+ + S-adenosyl-L-homocysteine + protein N6-methyl-L-lysine → S-adenosyl-L-methionine + protein lysine  (cytoplasm)
   Genes: KLMA_60442

1882. S-Adenosyl-L-methionine:phosphatidyl-N-methylethanolamine N-methyltransferase
   S-adenosyl-L-methionine + phosphatidyl-N-methylethanolamine → S-adenosyl-L-homocysteine + phosphatidyl-N-dimethylethanolamine  (cytoplasm)
   Genes: KLMA_30035

1883. protein lysine[c]+S-adenosyl-L-methionine[c]<=>protein N6-methyl-L-lysine[c]+S-adenosyl-L-homocysteine[c]
   H+ + S-adenosyl-L-homocysteine + protein N6-methyl-L-lysine → S-adenosyl-L-methionine + protein lysine  (cytoplasm)
   Genes: KLMA_60252

1884. S-adenosyl-L-methionine:1,2-diacyl-sn-glycerol 3-amino-3-carboxypropyltransferase
   1,2-diacyl-sn-glycerol + S-adenosyl-L-methionine → 2 H+ + 5-S-methyl-5-thioadenosine + diacylglycerylhomoserine  (cytoplasm)
   Genes: KLMA_40266

1885. S-methyl-5'-thioadenosine:phosphate S-methyl-5-thio-alpha-D-ribosyl-transferase
   phosphate + 5-S-methyl-5-thioadenosine → adenine + S-methyl-5-thio-alpha-D-ribose 1-phosphate  (cytoplasm)
   Genes: KLMA_30225

1886. 5-Methylthio-5-deoxy-D-ribose-1-phosphate ketol-isomerase
   S-methyl-5-thio-alpha-D-ribose 1-phosphate → S-methyl-5-thio-D-ribulose 1-phosphate  (cytoplasm)
   Genes: KLMA_50452

1887. 5-Methylthio-5-deoxy-D-ribose-1-phosphate ketol-isomerase
   S-methyl-5-thio-D-ribulose 1-phosphate → S-methyl-5-thio-alpha-D-ribose 1-phosphate  (cytoplasm)
   Genes: KLMA_50452

1888. S-Methyl-5-thio-D-ribulose-1-phosphate hydro-lyase
   S-methyl-5-thio-D-ribulose 1-phosphate → H2O + 5-(methylsulfanyl)-2,3-dioxopentyl phosphate  (cytoplasm)
   Genes: KLMA_60082

1889. S-Methyl-5-thio-D-ribulose-1-phosphate hydro-lyase
   H2O + 5-(methylsulfanyl)-2,3-dioxopentyl phosphate → S-methyl-5-thio-D-ribulose 1-phosphate  (cytoplasm)
   Genes: KLMA_60082

1890. 5-(methylsulfanyl)-2,3-dioxopentyl phosphate[c]<=>2-hydroxy-3-keto-5-methylthiopentenyl-1-phosphate[c]
   5-(methylsulfanyl)-2,3-dioxopentyl phosphate → 2-hydroxy-3-keto-5-methylthiopentenyl-1-phosphate  (cytoplasm)
   Genes: KLMA_10705

1891. 5-(methylsulfanyl)-2,3-dioxopentyl phosphate[c]<=>2-hydroxy-3-keto-5-methylthiopentenyl-1-phosphate[c]
   2-hydroxy-3-keto-5-methylthiopentenyl-1-phosphate → 5-(methylsulfanyl)-2,3-dioxopentyl phosphate  (cytoplasm)
   Genes: KLMA_10705

1892. 5-(methylthio)-2,3-dioxopentyl-phosphate phosphohydrolase (isomerizing)
   H2O + 5-(methylsulfanyl)-2,3-dioxopentyl phosphate → phosphate + 1,2-dihydroxy-5-(methylthio)pent-1-en-3-one  (cytoplasm)
   Genes: KLMA_10705

1893. 2-hydroxy-5-(methylthio)-3-oxopent-1-enyl phosphate phosphohydrolase
   phosphate + 1,2-dihydroxy-5-(methylthio)pent-1-en-3-one → H2O + 2-hydroxy-3-keto-5-methylthiopentenyl-1-phosphate  (cytoplasm)
   Genes: KLMA_10705

1894. 2-hydroxy-5-(methylthio)-3-oxopent-1-enyl phosphate phosphohydrolase
   H2O + 2-hydroxy-3-keto-5-methylthiopentenyl-1-phosphate → phosphate + 1,2-dihydroxy-5-(methylthio)pent-1-en-3-one  (cytoplasm)
   Genes: KLMA_10705

1895. 5-(methylthio)-2,3-dioxopentyl-phosphate phosphohydrolase (isomerizing)
   phosphate + 1,2-dihydroxy-5-(methylthio)pent-1-en-3-one → H2O + 5-(methylsulfanyl)-2,3-dioxopentyl phosphate  (cytoplasm)
   Genes: KLMA_10705

1896. S-adenosylmethionine:diacylglycerylhomoserine N-methyltransferase (diacylglyceryl-N,N,N-trimethylhomoserine-forming)
   3 S-adenosyl-L-methionine + diacylglycerylhomoserine → 3 H+ + 3 S-adenosyl-L-homocysteine + diacylglyceryl-N,N,N-trimethylhomoserine  (cytoplasm)
   Genes: KLMA_40266

1897. protein lysine[c]+S-adenosyl-L-methionine[c]<=>protein N6-methyl-L-lysine[c]+S-adenosyl-L-homocysteine[c]
   H+ + S-adenosyl-L-homocysteine + protein N6-methyl-L-lysine → S-adenosyl-L-methionine + protein lysine  (cytoplasm)
   Genes: KLMA_10383

1898. S-adenosyl-L-methionine carboxy-lyase [(5-deoxy-5-adenosyl)(3-aminopropyl)methylsulfonium-forming]
   H+ + S-adenosyl-L-methionine → CO2 + S-adenosylmethioninamine  (cytoplasm)
   Genes: KLMA_30557

1899. S-adenosylmethioninamine:putrescine 3-aminopropyltransferase
   S-adenosylmethioninamine + putrescine → H+ + 5-S-methyl-5-thioadenosine + spermidine  (cytoplasm)
   Genes: KLMA_80294

1900. S-adenosylmethioninamine:spermidine 3-aminopropyltransferase
   S-adenosylmethioninamine + spermidine → H+ + 5-S-methyl-5-thioadenosine + spermine  (cytoplasm)
   Genes: KLMA_80294

1901. spermidine:oxygen oxidoreductase (spermidine-forming)
   H2O + oxygen + spermine → H+ + hydrogen peroxide + spermidine + 3-aminopropanal  (cytoplasm)
   Genes: KLMA_40378

1902. S-adenosylmethioninamine:spermidine 3-aminopropyltransferase
   S-adenosylmethioninamine + spermidine → H+ + 5-S-methyl-5-thioadenosine + spermine  (cytoplasm)
   Genes: KLMA_50519

1903. spermidine:oxygen oxidoreductase (3-aminopropanal-forming)
   H2O + oxygen + spermidine → H+ + hydrogen peroxide + putrescine + 3-aminopropanal  (cytoplasm)
   Genes: KLMA_40378

1904. S-adenosylmethioninamine:putrescine 3-aminopropyltransferase
   S-adenosylmethioninamine + putrescine → H+ + 5-S-methyl-5-thioadenosine + spermidine  (cytoplasm)
   Genes: KLMA_50519

1905. Spermidine:eIF5A-lysine 4-aminobutyltransferase (propane-1,3-diamine-forming)
   spermidine + [eIF5A-precursor]-lysine → H+ + [eIF5A-precursor]-deoxyhypusine + trimethylenediamine  (cytoplasm)
   Genes: KLMA_70371

1906. dehydrospermidine:[enzyme]-lysine N-4-aminobutylidenetransferase
   N-(4-aminobutylidene)-[eIF5A-precursor]-lysine + trimethylenediamine → 2 H+ + [eIF5A-precursor]-lysine + dehydrospermidine  (cytoplasm)
   Genes: KLMA_70371

1907. dehydrospermidine:[enzyme]-lysine N-4-aminobutylidenetransferase
   2 H+ + [eIF5A-precursor]-lysine + dehydrospermidine → N-(4-aminobutylidene)-[eIF5A-precursor]-lysine + trimethylenediamine  (cytoplasm)
   Genes: KLMA_70371

1908. [eIF5A-precursor]-deoxyhypusine:NAD+ oxidoreductase
   H+ + NADH + N-(4-aminobutylidene)-[eIF5A-precursor]-lysine → NAD + [eIF5A-precursor]-deoxyhypusine  (cytoplasm)
   Genes: KLMA_70371

1909. [eIF5A-precursor]-deoxyhypusine:NAD+ oxidoreductase
   NAD + [eIF5A-precursor]-deoxyhypusine → H+ + NADH + N-(4-aminobutylidene)-[eIF5A-precursor]-lysine  (cytoplasm)
   Genes: KLMA_70371

1910. spermidine:NAD+ oxidoreductase
   4 H+ + NADH + dehydrospermidine → NAD + spermidine  (cytoplasm)
   Genes: KLMA_70371

1911. spermidine:NAD+ oxidoreductase
   NAD + spermidine → 4 H+ + NADH + dehydrospermidine  (cytoplasm)
   Genes: KLMA_70371

1912. Putrescine:oxygen oxidoreductase (deaminating)
   H2O + oxygen + putrescine → hydrogen peroxide + ammonium + 4-aminobutanal  (cytoplasm)
   Genes: KLMA_60327

1913. 4-aminobutanal:NAD+ 1-oxidoreductase;
   H2O + NAD + 4-aminobutanal → 2 H+ + NADH + gamma-aminobutyrate  (cytoplasm)
   Genes: KLMA_20673

1914. 4-aminobutanal:NAD+ 1-oxidoreductase;
   2 H+ + NADH + gamma-aminobutyrate → H2O + NAD + 4-aminobutanal  (cytoplasm)
   Genes: KLMA_20673

1915. 4-aminobutanal:NAD+ 1-oxidoreductase;
   H2O + NAD + 4-aminobutanal → 2 H+ + NADH + gamma-aminobutyrate  (cytoplasm)
   Genes: KLMA_50012

1916. 4-aminobutanal:NAD+ 1-oxidoreductase;
   2 H+ + NADH + gamma-aminobutyrate → H2O + NAD + 4-aminobutanal  (cytoplasm)
   Genes: KLMA_50012

1917. 4-aminobutanal:NAD+ 1-oxidoreductase;
   H2O + NAD + 4-aminobutanal → 2 H+ + NADH + gamma-aminobutyrate  (cytoplasm)
   Genes: KLMA_40404

1918. 4-aminobutanal:NAD+ 1-oxidoreductase;
   2 H+ + NADH + gamma-aminobutyrate → H2O + NAD + 4-aminobutanal  (cytoplasm)
   Genes: KLMA_40404

1919. 4-aminobutanal:NAD+ 1-oxidoreductase;
   H2O + NAD + 4-aminobutanal → 2 H+ + NADH + gamma-aminobutyrate  (cytoplasm)
   Genes: KLMA_10742

1920. 4-aminobutanal:NAD+ 1-oxidoreductase;
   2 H+ + NADH + gamma-aminobutyrate → H2O + NAD + 4-aminobutanal  (cytoplasm)
   Genes: KLMA_10742

1921. 4-aminobutanal:NAD+ 1-oxidoreductase;
   H2O + NAD + 4-aminobutanal → 2 H+ + NADH + gamma-aminobutyrate  (cytoplasm)
   Genes: KLMA_20672

1922. 4-aminobutanal:NAD+ 1-oxidoreductase;
   2 H+ + NADH + gamma-aminobutyrate → H2O + NAD + 4-aminobutanal  (cytoplasm)
   Genes: KLMA_20672

1923. 3-aminopropanal:NAD+ oxidoreductase
   H2O + NAD + 3-aminopropanal → H+ + NADH + beta-alanine  (cytoplasm)
   Genes: KLMA_20673

1924. 3-aminopropanal:NAD+ oxidoreductase
   H2O + NAD + 3-aminopropanal → H+ + NADH + beta-alanine  (cytoplasm)
   Genes: KLMA_50012

1925. 3-aminopropanal:NAD+ oxidoreductase
   H2O + NAD + 3-aminopropanal → H+ + NADH + beta-alanine  (cytoplasm)
   Genes: KLMA_40404

1926. 3-aminopropanal:NAD+ oxidoreductase
   H2O + NAD + 3-aminopropanal → H+ + NADH + beta-alanine  (cytoplasm)
   Genes: KLMA_10742

1927. 3-aminopropanal:NAD+ oxidoreductase
   H2O + NAD + 3-aminopropanal → H+ + NADH + beta-alanine  (cytoplasm)
   Genes: KLMA_20672

1928. protein lysine[c]+S-adenosyl-L-methionine[c]<=>protein N6-methyl-L-lysine[c]+S-adenosyl-L-homocysteine[c]
   S-adenosyl-L-methionine + protein lysine → H+ + S-adenosyl-L-homocysteine + protein N6-methyl-L-lysine  (cytoplasm)
   Genes: KLMA_20447

1929. protein lysine[c]+S-adenosyl-L-methionine[c]<=>protein N6-methyl-L-lysine[c]+S-adenosyl-L-homocysteine[c]
   H+ + S-adenosyl-L-homocysteine + protein N6-methyl-L-lysine → S-adenosyl-L-methionine + protein lysine  (cytoplasm)
   Genes: KLMA_10511

1930. protein lysine[c]+S-adenosyl-L-methionine[c]<=>protein N6-methyl-L-lysine[c]+S-adenosyl-L-homocysteine[c]
   S-adenosyl-L-methionine + protein lysine → H+ + S-adenosyl-L-homocysteine + protein N6-methyl-L-lysine  (cytoplasm)
   Genes: KLMA_40588

1931. protein lysine[c]+S-adenosyl-L-methionine[c]<=>protein N6-methyl-L-lysine[c]+S-adenosyl-L-homocysteine[c]
   H+ + S-adenosyl-L-homocysteine + protein N6-methyl-L-lysine → S-adenosyl-L-methionine + protein lysine  (cytoplasm)
   Genes: KLMA_30450

1932. protein lysine[c]+S-adenosyl-L-methionine[c]<=>protein N6-methyl-L-lysine[c]+S-adenosyl-L-homocysteine[c]
   S-adenosyl-L-methionine + protein lysine → H+ + S-adenosyl-L-homocysteine + protein N6-methyl-L-lysine  (cytoplasm)
   Genes: KLMA_60442

1933. S-adenosyl-L-methionine:cytochrome-c-L-lysine N6-methyltransferase
   H+ + S-adenosyl-L-homocysteine + protein N6,N6-dimethyl-L-lysine → S-adenosyl-L-methionine + protein N6-methyl-L-lysine  (cytoplasm)
   Genes: KLMA_20447

1934. protein lysine[c]+S-adenosyl-L-methionine[c]<=>protein N6-methyl-L-lysine[c]+S-adenosyl-L-homocysteine[c]
   S-adenosyl-L-methionine + protein lysine → H+ + S-adenosyl-L-homocysteine + protein N6-methyl-L-lysine  (cytoplasm)
   Genes: KLMA_60252

1935. S-adenosyl-L-methionine:cytochrome-c-L-lysine N6-methyltransferase
   H+ + S-adenosyl-L-homocysteine + protein N6,N6-dimethyl-L-lysine → S-adenosyl-L-methionine + protein N6-methyl-L-lysine  (cytoplasm)
   Genes: KLMA_40588

1936. protein lysine[c]+S-adenosyl-L-methionine[c]<=>protein N6-methyl-L-lysine[c]+S-adenosyl-L-homocysteine[c]
   S-adenosyl-L-methionine + protein lysine → H+ + S-adenosyl-L-homocysteine + protein N6-methyl-L-lysine  (cytoplasm)
   Genes: KLMA_10383

1937. S-adenosyl-L-methionine:cytochrome-c-L-lysine N6-methyltransferase
   H+ + S-adenosyl-L-homocysteine + protein N6,N6-dimethyl-L-lysine → S-adenosyl-L-methionine + protein N6-methyl-L-lysine  (cytoplasm)
   Genes: KLMA_60442

1938. protein lysine[c]+S-adenosyl-L-methionine[c]<=>protein N6-methyl-L-lysine[c]+S-adenosyl-L-homocysteine[c]
   S-adenosyl-L-methionine + protein lysine → H+ + S-adenosyl-L-homocysteine + protein N6-methyl-L-lysine  (cytoplasm)
   Genes: KLMA_10511